Mycolic acid biosynthesis - Pseudomonas putida NBRC 14164
KEGG pathway ppun00074
Organism: Pseudomonas putida NBRC 14164 (Prokaryotes > Bacteria > other Gammaproteobacteria > Pseudomonas)
The steps and any description are KEGG's general ones. This genome's genes are matched to them by orthology.
Class: Metabolism > Lipid metabolism

Reactions
  Malonyl-CoA + Acyl-carrier protein => Malonyl-[acyl-carrier protein]. Malonyl-CoA + Acyl-carrier protein <=> CoA + Malonyl-[acyl-carrier protein] (R01626, EC 2.3.1.39). Catalysed by [acyl-carrier-protein] S-malonyltransferase: fabD (PP4_38750).
  Apo-[acyl-carrier protein] => Acyl-carrier protein. CoA + Apo-[acyl-carrier protein] <=> Adenosine 3',5'-bisphosphate + Acyl-carrier protein (R01625, EC 2.7.8.7). Catalysed by enterobactin synthetase component D / holo-[acyl-carrier protein] synthase: PP4_11230.

Other genes on the map
  acpP (PP4_38730): acyl carrier protein [K02078]
